Lipopolysaccharide biosynthesis in Acinetobacter baumannii strain 470.2917
Subsystem of iCN718 strain model 470.2917, a genome-scale metabolic model of Acinetobacter baumannii strain 470.2917. It holds 13 reactions and 13 genes.

1. Arabinose-5-phosphate isomerase (A5PISO), EC 5.3.1.13
   D-Ribulose 5-phosphate ⇌ D-Arabinose 5-phosphate  (cytosol)
   Genes: ABAYE2492

2. 3-deoxy -D-manno-octulosonic -acid 8-phosphate synthase (KDOPS), EC 2.5.1.55
   D-Arabinose 5-phosphate + H2O + Phosphoenolpyruvate → 3-Deoxy-D-manno-octulosonate 8-phosphate + Phosphate  (cytosol)
   Genes: ABAYE1668

3. 3-deoxy-manno-octulosonate-8-phosphatase (KDOPP), EC 3.1.3.45
   H2O + 3-Deoxy-D-manno-octulosonate 8-phosphate → 3-Deoxy-D-manno-2-octulosonate + Phosphate  (cytosol)
   Genes: ABAYE2491

4. 3-deoxy-manno-octulosonate cytidylyltransferase (KDOCT2), EC 2.7.7.38
   CTP C9H12N3O14P3 + 3-Deoxy-D-manno-2-octulosonate → CMP-3-deoxy-D-manno-octulosonate + Diphosphate  (cytosol)
   Genes: ABAYE2076

5. 3-deoxy-D-manno-octulosonic acid transferase (MOAT), EC 2.4.99.12
   CMP-3-deoxy-D-manno-octulosonate + 2,3,2'3'-Tetrakis(beta-hydroxymyristoyl)-D-glucosaminyl-1,6-beta-D-glucosamine 1,4'-bisphosphate → CMP C9H12N3O8P + H+ + KDO-lipid IV(A)  (cytosol)
   Genes: ABAYE0175

6. 3-deoxy-D-manno-octulosonic acid transferase (MOAT2), EC 2.4.99.13
   CMP-3-deoxy-D-manno-octulosonate + KDO-lipid IV(A) → CMP C9H12N3O8P + H+ + KDO(2)-lipid IV(A)  (cytosol)
   Genes: ABAYE0175

7. UNGSA1
   Tetradecanoyl-ACP + UDP-N-acetyl-D-glucosamine → Acyl carrier protein + UDP-3-O-(3-hydroxytetradecanoyl)-N-acetylglucosamine  (cytosol)
   Genes: ABAYE1587

8. UDP-3-O-acetylglucosamine deacetylase (UHGADA), EC 3.5.1.108
   H2O + UDP-3-O-(3-hydroxytetradecanoyl)-N-acetylglucosamine → Acetate + UDP-3-O-(3-hydroxytetradecanoyl)-D-glucosamine  (cytosol)
   Genes: ABAYE0154

9. UNGSA2
   Tetradecanoyl-ACP + UDP-3-O-(3-hydroxytetradecanoyl)-D-glucosamine → Acyl carrier protein + H+ + UDP-2,3-bis(3-hydroxytetradecanoyl)glucosamine  (cytosol)
   Genes: ABAYE1585

10. Lipid A disaccaride synthase (LPADSS), EC 2.4.1.182
   2,3-Bis(3-hydroxytetradecanoyl)-beta-D-glucosaminyl 1-phosphate + UDP-2,3-bis(3-hydroxytetradecanoyl)glucosamine → H+ + Lipid A Disaccharide + UDP C9H11N2O12P2  (cytosol)
   Genes: ABAYE1983

11. Tetraacyldisaccharide 4'kinase (TDSK), EC 2.7.1.130
   ATP C10H12N5O13P3 + Lipid A Disaccharide → ADP C10H12N5O10P2 + H+ + 2,3,2'3'-Tetrakis(beta-hydroxymyristoyl)-D-glucosaminyl-1,6-beta-D-glucosamine 1,4'-bisphosphate  (cytosol)
   Genes: ABAYE2077

12. UDDH23
   H2O + UDP-2,3-bis(3-hydroxytetradecanoyl)glucosamine → H+ + 2,3-Bis(3-hydroxytetradecanoyl)-beta-D-glucosaminyl 1-phosphate + UMP C9H11N2O9P  (cytosol)
   Genes: ABAYE1453

13. LAULKD
   KDO2-(lauroyl)-lipid4 + Tetradecanoyl-ACP → Acyl carrier protein + KDO(2)-lipid IV(A)  (cytosol)
   Genes: ABAYE0885 or ABAYE3343

Genes: ABAYE0154, ABAYE1983, ABAYE2077, ABAYE0175, ABAYE2492, ABAYE1668, ABAYE2491, ABAYE2076, ABAYE1453, ABAYE1587, ABAYE1585, ABAYE0885, ABAYE3343